One subsystem of KBase model GCF_000019225.1, a genome-scale metabolic model of Cellvibrio japonicus Ueda107: 4 reactions and 5 genes.
The model file names no subsystems; reactions are grouped by the subsystem or pathway that their identifiers have in BiGG, VMH, KEGG or MetaCyc, so a group may be only a fragment of its pathway.

1. 2-phenylacetamide amidohydrolase, EC 3.5.1.4
   H2O + H+ + 2-Phenylacetamide ⇌ NH3 + PACT  (cytosol)
   Genes: CJA_RS09490 and CJA_RS08070
   KEGG R02540

2. (S)-3-hydroxyacyl-CoA:NAD+ oxidoreductase, EC 1.1.1.157, 1.1.1.35
   NAD + 4 H+ + (3S)-3-Hydroxyadipyl-CoA ⇌ NADH + 3-Oxoadipyl-CoA  (cytosol)
   Genes: CJA_RS08255
   KEGG R06941

3. 2-oxopent-4-enoate hydratase, EC 4.2.1.80
   H2O + Oxopent-4-enoate → 4-Hydroxy-2-oxovalerate  (cytosol)
   Genes: CJA_RS16820
   KEGG R02601

4. L-Phenylalanine:2-oxoglutarate aminotransferase, EC 2.6.1.1, 2.6.1.5, 2.6.1.57
   2-Oxoglutarate + L-Phenylalanine ⇌ L-Glutamate + Phenylpyruvate  (cytosol)
   Genes: CJA_RS13955
   KEGG R00694

Genes: CJA_RS09490, CJA_RS08070, CJA_RS08255, CJA_RS16820, CJA_RS13955

Subsystem: Phenylalanine metabolism